One subsystem of blankName (saracardoso/Metabolic_Models), a genome-scale metabolic model of Homo sapiens: 112 reactions and 8 genes.

- CoA + O-butanoylcarnitine <=> butyryl-CoA + L-carnitine in the mitochondria. MAR00161 (EC 2.3.1.7), encoded by CRAT or CPT2. PMID 12133002, 4475632, 5810070.
- L-carnitine [cytosol] + O-butanoylcarnitine [mitochondria] <=> L-carnitine [mitochondria] + O-butanoylcarnitine [cytosol]. MAR00160, encoded by SLC25A20. PMID 14598172, 18406340, 6361812, 8132483, 1735445, 1988962, 2351134, 2355017, 7892212.
- L-carnitine [mitochondria] + L-octanoylcarnitine [cytosol] <=> L-carnitine [cytosol] + L-octanoylcarnitine [mitochondria]. MAR00162, encoded by SLC25A20. PMID 14598172, 18406340, 6361812, 8132483, 1735445, 1988962, 2351134, 2355017, 7892212.
- L-carnitine [cytosol] + O-propanoylcarnitine [mitochondria] => L-carnitine [mitochondria] + O-propanoylcarnitine [cytosol]. MAR02596, encoded by SLC25A20 or SLC25A29. PMID 14598172, 18406340, 6361812, 8132483, 1735445, 1988962, 2351134, 2355017, 7892212. Closed in the default model.
- CoA + L-octanoylcarnitine <=> L-carnitine + octanoyl-CoA in the mitochondria. MAR00163 (EC 2.3.1.137), encoded by CROT. PMID 1735445, 1988962, 2355017, 6361812, 7892212.
- L-carnitine [mitochondria] + O-acetylcarnitine [cytosol] => L-carnitine [cytosol] + O-acetylcarnitine [mitochondria]. MAR02592, encoded by SLC25A20 or SLC25A29. PMID 14598172, 18406340, 6361812, 8132483, 1735445, 1988962, 2351134, 2355017, 7892212. Closed in the default model.
- dodecanoylcarnitine [mitochondria] + L-carnitine [cytosol] <=> dodecanoylcarnitine [cytosol] + L-carnitine [mitochondria]. MAR02603, encoded by SLC22A9 or SLC22A1 or SLC25A20 or SLC25A29 or SLC22A4.
- CoA + O-acetylcarnitine <=> acetyl-CoA + L-carnitine in the mitochondria. MAR02593 (EC 2.3.1.7), encoded by CRAT or CPT2. PMID 14598172, 2351134, 6361812, 8132483.
- CoA + O-propanoylcarnitine <=> L-carnitine + propanoyl-CoA in the mitochondria. MAR02598 (EC 2.3.1.7), encoded by CRAT or CPT2. PMID 12133002, 4475632, 5810070.
- L-carnitine [mitochondria] + malonyl-carnitin [cytosol] => L-carnitine [cytosol] + malonyl-carnitin [mitochondria]. MAR02600, encoded by SLC22A9 or SLC22A1 or SLC25A20 or SLC25A29 or SLC22A4. PMID 14598172, 18406340, 6361812, 8132483, 1735445, 1988962, 2351134, 2355017, 7892212.
- L-carnitine [cytosol] + tridecanoylcarnitine [mitochondria] <=> L-carnitine [mitochondria] + tridecanoylcarnitine [cytosol]. MAR02606, encoded by SLC22A9 or SLC22A1 or SLC25A20 or SLC25A29 or SLC22A4.
- CoA + malonyl-carnitin <=> L-carnitine + malonyl-CoA in the mitochondria. MAR02601 (EC 2.3.1.7), encoded by CRAT or CPT2. PMID 1735445, 1988962, 2355017, 6361812, 7892212.
- CoA + dodecanoylcarnitine <=> lauroyl-CoA + L-carnitine in the mitochondria. MAR02604 (EC 2.3.1.7), encoded by CRAT or CPT2.
- CoA + tridecanoylcarnitine <=> L-carnitine + tridecanoyl-CoA in the mitochondria. MAR02607 (EC 2.3.1.7), encoded by CRAT or CPT2.
- L-carnitine [cytosol] + tetradecanoylcarnitine [mitochondria] <=> L-carnitine [mitochondria] + tetradecanoylcarnitine [cytosol]. MAR02609, encoded by SLC22A9 or SLC22A1 or SLC25A20 or SLC25A29 or SLC22A4.
- CoA + tetradecanoylcarnitine <=> L-carnitine + myristoyl-CoA in the mitochondria. MAR02610 (EC 2.3.1.7), encoded by CRAT or CPT2.
- L-carnitine [cytosol] + tetradecenoylcarnitine(5) [mitochondria] <=> L-carnitine [mitochondria] + tetradecenoylcarnitine(5) [cytosol]. MAR02612, encoded by SLC22A9 or SLC22A1 or SLC25A20 or SLC25A29 or SLC22A4.
- (9E)-tetradecenoyl-CoA + L-carnitine <=> CoA + tetradecenoylcarnitine(5) in the mitochondria. MAR02613 (EC 2.3.1.7), encoded by CRAT or CPT2.
- L-carnitine [cytosol] + tetradecenoylcarnitine(7) [mitochondria] <=> L-carnitine [mitochondria] + tetradecenoylcarnitine(7) [cytosol]. MAR02616, encoded by SLC22A9 or SLC22A1 or SLC25A20 or SLC25A29 or SLC22A4.
- (7Z)-tetradecenoyl-CoA + L-carnitine <=> CoA + tetradecenoylcarnitine(7) in the mitochondria. MAR02618 (EC 2.3.1.7), encoded by CRAT or CPT2.
- L-carnitine [cytosol] + tetradecenoylcarnitine(9) [mitochondria] <=> L-carnitine [mitochondria] + tetradecenoylcarnitine(9) [cytosol]. MAR02621, encoded by SLC22A9 or SLC22A1 or SLC25A20 or SLC25A29 or SLC22A4.
- 5-tetradecenoyl-CoA + L-carnitine <=> CoA + tetradecenoylcarnitine(9) in the mitochondria. MAR02622 (EC 2.3.1.7), encoded by CRAT or CPT2.
- CoA + pentadecanoylcarnitine <=> L-carnitine + pentadecanoyl-CoA in the mitochondria. MAR02625 (EC 2.3.1.7), encoded by CRAT or CPT2.
- CoA + L-palmitoylcarnitine <=> L-carnitine + palmitoyl-CoA in the mitochondria. MAR02630 (EC 2.3.1.7), encoded by CRAT or CPT2. PMID 1735445, 1988962, 2355017, 6361812, 7892212, 7711730.
- 7-hexadecenoyl-CoA + L-carnitine <=> CoA + hexadecenoylcarnitine(9) in the mitochondria. MAR02635 (EC 2.3.1.7), encoded by CRAT or CPT2.
- hexadecenoylcarnitine(9) [mitochondria] + L-carnitine [cytosol] => hexadecenoylcarnitine(9) [cytosol] + L-carnitine [mitochondria]. MAR02634, encoded by SLC22A9 or SLC22A1 or SLC25A20 or SLC25A29 or SLC22A4. Closed in the default model.
- CoA + palmitoleoyl-carnitine <=> L-carnitine + palmitoleoyl-CoA in the mitochondria. MAR02640 (EC 2.3.1.7), encoded by CRAT or CPT2. PMID 1735445, 1988962, 2355017, 6361812, 7892212.
- CoA + heptadecanoylcarnitine <=> heptadecanoyl-CoA + L-carnitine in the mitochondria. MAR02646 (EC 2.3.1.7), encoded by CRAT or CPT2.
- heptadecenoylcarnitine(7) [mitochondria] + L-carnitine [cytosol] <=> heptadecenoylcarnitine(7) [cytosol] + L-carnitine [mitochondria]. MAR02649, encoded by SLC22A9 or SLC22A1 or SLC25A20 or SLC25A29 or SLC22A4.
- (10Z)-heptadecenoyl-CoA + L-carnitine <=> CoA + heptadecenoylcarnitine(7) in the mitochondria. MAR02650 (EC 2.3.1.7), encoded by CRAT or CPT2.
- heptadecenoylcarnitine(8) [mitochondria] + L-carnitine [cytosol] <=> heptadecenoylcarnitine(8) [cytosol] + L-carnitine [mitochondria]. MAR02652, encoded by SLC22A9 or SLC22A1 or SLC25A20 or SLC25A29 or SLC22A4.
- 9-heptadecenoyl-CoA + L-carnitine <=> CoA + heptadecenoylcarnitine(8) in the mitochondria. MAR02653 (EC 2.3.1.7), encoded by CRAT or CPT2.
- CoA + stearoylcarnitine <=> L-carnitine + stearoyl-CoA in the mitochondria. MAR02656 (EC 2.3.1.7), encoded by CRAT or CPT2.
- (13Z)-octadecenoyl-CoA + L-carnitine <=> CoA + octadecenoylcarnitine(5) in the mitochondria. MAR02659 (EC 2.3.1.7), encoded by CRAT or CPT2.
- L-carnitine [cytosol] + octadecenoylcarnitine(5) [mitochondria] => L-carnitine [mitochondria] + octadecenoylcarnitine(5) [cytosol]. MAR02658, encoded by SLC22A9 or SLC22A1 or SLC25A20 or SLC25A29 or SLC22A4. Closed in the default model.
- L-carnitine [cytosol] + octadecenoylcarnitine(7) [mitochondria] <=> L-carnitine [mitochondria] + octadecenoylcarnitine(7) [cytosol]. MAR02661, encoded by SLC22A9 or SLC22A1 or SLC25A20 or SLC25A29 or SLC22A4.
- CoA + octadecenoylcarnitine(7) <=> cis-vaccenoyl-CoA + L-carnitine in the mitochondria. MAR02662 (EC 2.3.1.7), encoded by CRAT or CPT2.
- L-carnitine [cytosol] + L-oleoylcarnitine [mitochondria] <=> L-carnitine [mitochondria] + L-oleoylcarnitine [cytosol]. MAR02664, encoded by SLC22A9 or SLC22A1 or SLC25A20 or SLC25A29 or SLC22A4. PMID 14598172, 18406340, 6361812, 8132483, 1735445, 1988962, 2351134, 2355017, 7892212.
- CoA + L-oleoylcarnitine <=> L-carnitine + oleoyl-CoA in the mitochondria. MAR02665 (EC 2.3.1.7), encoded by CRAT or CPT2. PMID 1735445, 1988962, 2355017, 6361812, 7892212.
- (9E)-octadecenoylcarnitine [cytosol] + L-carnitine [mitochondria] => (9E)-octadecenoylcarnitine [mitochondria] + L-carnitine [cytosol]. MAR02667, encoded by SLC22A9 or SLC22A1 or SLC25A20 or SLC25A29 or SLC22A4. Closed in the default model.
- (9E)-octadecenoyl-CoA + L-carnitine <=> (9E)-octadecenoylcarnitine + CoA in the mitochondria. MAR02668 (EC 2.3.1.7), encoded by CRAT or CPT2.
- L-carnitine [cytosol] + pentadecanoylcarnitine [mitochondria] => L-carnitine [mitochondria] + pentadecanoylcarnitine [cytosol]. MAR02624, encoded by SLC22A9 or SLC22A1 or SLC25A20 or SLC25A29 or SLC22A4. Closed in the default model.
- L-carnitine [cytosol] + octadecenoylcarnitine(11) [mitochondria] <=> L-carnitine [mitochondria] + octadecenoylcarnitine(11) [cytosol]. MAR02670, encoded by SLC22A9 or SLC22A1 or SLC25A20 or SLC25A29 or SLC22A4.
- (7Z)-octadecenoyl-CoA + L-carnitine <=> CoA + octadecenoylcarnitine(11) in the mitochondria. MAR02671 (EC 2.3.1.7), encoded by CRAT or CPT2.
- (6Z,9Z)-octadecadienoylcarnitine [cytosol] + L-carnitine [mitochondria] => (6Z,9Z)-octadecadienoylcarnitine [mitochondria] + L-carnitine [cytosol]. MAR02673, encoded by SLC22A9 or SLC22A1 or SLC25A20 or SLC25A29 or SLC22A4. Closed in the default model.
- (6Z,9Z)-octadecadienoyl-CoA + L-carnitine <=> (6Z,9Z)-octadecadienoylcarnitine + CoA in the mitochondria. MAR02674 (EC 2.3.1.7), encoded by CRAT or CPT2.
- L-carnitine [cytosol] + L-palmitoylcarnitine [mitochondria] => L-carnitine [mitochondria] + L-palmitoylcarnitine [cytosol]. MAR02629, encoded by SLC22A9 or SLC22A1 or SLC25A20 or SLC25A29 or SLC22A4. PMID 14598172, 18406340, 6361812, 8132483, 1735445, 1988962, 2351134, 2355017, 7892212, 9399886. Closed in the default model.
- L-carnitine [cytosol] + nonadecanoylcarnitine [mitochondria] <=> L-carnitine [mitochondria] + nonadecanoylcarnitine [cytosol]. MAR02676, encoded by SLC22A9 or SLC22A1 or SLC25A20 or SLC25A29 or SLC22A4.
- CoA + nonadecanoylcarnitine <=> L-carnitine + nonadecanoyl-CoA in the mitochondria. MAR02677 (EC 2.3.1.7), encoded by CRAT or CPT2.
- CoA + eicosanoylcarnitine <=> eicosanoyl-CoA + L-carnitine in the mitochondria. MAR02680 (EC 2.3.1.7), encoded by CRAT or CPT2.
- eicosenoylcarnitine(7) [mitochondria] + L-carnitine [cytosol] <=> eicosenoylcarnitine(7) [cytosol] + L-carnitine [mitochondria]. MAR02682, encoded by SLC22A9 or SLC22A1 or SLC25A20 or SLC25A29 or SLC22A4.
- (13Z)-eicosenoyl-CoA + L-carnitine <=> CoA + eicosenoylcarnitine(7) in the mitochondria. MAR02683 (EC 2.3.1.7), encoded by CRAT or CPT2.
- eicosenoylcarnitine(9) [mitochondria] + L-carnitine [cytosol] <=> eicosenoylcarnitine(9) [cytosol] + L-carnitine [mitochondria]. MAR02685, encoded by SLC22A9 or SLC22A1 or SLC25A20 or SLC25A29 or SLC22A4.
- (11Z)-eicosenoyl-CoA + L-carnitine <=> CoA + eicosenoylcarnitine(9) in the mitochondria. MAR02686 (EC 2.3.1.7), encoded by CRAT or CPT2.
- eicosenoylcarnitine(11) [mitochondria] + L-carnitine [cytosol] <=> eicosenoylcarnitine(11) [cytosol] + L-carnitine [mitochondria]. MAR02688, encoded by SLC22A9 or SLC22A1 or SLC25A20 or SLC25A29 or SLC22A4.
- 9-eicosenoyl-CoA + L-carnitine <=> CoA + eicosenoylcarnitine(11) in the mitochondria. MAR02689 (EC 2.3.1.7), encoded by CRAT or CPT2.
- (8Z,11Z)-eicosadienoylcarnitine [cytosol] + L-carnitine [mitochondria] <=> (8Z,11Z)-eicosadienoylcarnitine [mitochondria] + L-carnitine [cytosol]. MAR02691, encoded by SLC22A9 or SLC22A1 or SLC25A20 or SLC25A29 or SLC22A4.
- (8Z,11Z)-eicosadienoyl-CoA + L-carnitine <=> (8Z,11Z)-eicosadienoylcarnitine + CoA in the mitochondria. MAR02692 (EC 2.3.1.7), encoded by CRAT or CPT2.
- L-carnitine [cytosol] + palmitoleoyl-carnitine [mitochondria] => L-carnitine [mitochondria] + palmitoleoyl-carnitine [cytosol]. MAR02638, encoded by SLC22A9 or SLC22A1 or SLC25A20 or SLC25A29 or SLC22A4. PMID 14598172, 18406340, 6361812, 8132483, 1735445, 1988962, 2351134, 2355017, 7892212. Closed in the default model.
- (5Z,8Z,11Z)-eicosatrienoylcarnitine [cytosol] + L-carnitine [mitochondria] <=> (5Z,8Z,11Z)-eicosatrienoylcarnitine [mitochondria] + L-carnitine [cytosol]. MAR02695, encoded by SLC22A9 or SLC22A1 or SLC25A20 or SLC25A29 or SLC22A4.
- (5Z,8Z,11Z)-eicosatrienoyl-CoA + L-carnitine <=> (5Z,8Z,11Z)-eicosatrienoylcarnitine + CoA in the mitochondria. MAR02697 (EC 2.3.1.7), encoded by CRAT or CPT2.
- heptadecanoylcarnitine [mitochondria] + L-carnitine [cytosol] => heptadecanoylcarnitine [cytosol] + L-carnitine [mitochondria]. MAR02644, encoded by SLC22A9 or SLC22A1 or SLC25A20 or SLC25A29 or SLC22A4. Closed in the default model.
- heneicosanoylcarnitine [mitochondria] + L-carnitine [cytosol] <=> heneicosanoylcarnitine [cytosol] + L-carnitine [mitochondria]. MAR02700, encoded by SLC22A9 or SLC22A1 or SLC25A20 or SLC25A29 or SLC22A4.
- CoA + heneicosanoylcarnitine <=> heneicosanoyl-CoA + L-carnitine in the mitochondria. MAR02701 (EC 2.3.1.7), encoded by CRAT or CPT2.
- docosanoylcarnitine [mitochondria] + L-carnitine [cytosol] <=> docosanoylcarnitine [cytosol] + L-carnitine [mitochondria]. MAR02703, encoded by SLC22A9 or SLC22A1 or SLC25A20 or SLC25A29 or SLC22A4.
- CoA + docosanoylcarnitine <=> docosanoyl-CoA + L-carnitine in the mitochondria. MAR02704 (EC 2.3.1.7), encoded by CRAT or CPT2.
- docosenoylcarnitine [mitochondria] + L-carnitine [cytosol] <=> docosenoylcarnitine [cytosol] + L-carnitine [mitochondria]. MAR02706, encoded by SLC22A9 or SLC22A1 or SLC25A20 or SLC25A29 or SLC22A4.
- (13Z)-docosenoyl-CoA + L-carnitine <=> CoA + docosenoylcarnitine in the mitochondria. MAR02707 (EC 2.3.1.7), encoded by CRAT or CPT2.
- docosenoylcarnitine(11) [mitochondria] + L-carnitine [cytosol] <=> docosenoylcarnitine(11) [cytosol] + L-carnitine [mitochondria]. MAR02709, encoded by SLC22A9 or SLC22A1 or SLC25A20 or SLC25A29 or SLC22A4.
- (11Z)-docosenoyl-CoA + L-carnitine <=> CoA + docosenoylcarnitine(11) in the mitochondria. MAR02710 (EC 2.3.1.7), encoded by CRAT or CPT2.
- L-carnitine [cytosol] + octadecatrienoylcarnitine [mitochondria] <=> L-carnitine [mitochondria] + octadecatrienoylcarnitine [cytosol]. MAR02712, encoded by SLC22A9 or SLC22A1 or SLC25A20 or SLC25A29 or SLC22A4.
- CoA + octadecatrienoylcarnitine <=> L-carnitine + linolenoyl-CoA in the mitochondria. MAR02713 (EC 2.3.1.7), encoded by CRAT or CPT2.
- (6Z,9Z,12Z,15Z)-octadecatetraenoylcarnitine [cytosol] + L-carnitine [mitochondria] => (6Z,9Z,12Z,15Z)-octadecatetraenoylcarnitine [mitochondria] + L-carnitine [cytosol]. MAR02715, encoded by SLC22A9 or SLC22A1 or SLC25A20 or SLC25A29 or SLC22A4. Closed in the default model.
- (6Z,9Z,12Z,15Z)-octadecatetraenoyl-CoA + L-carnitine <=> (6Z,9Z,12Z,15Z)-octadecatetraenoylcarnitine + CoA in the mitochondria. MAR02716 (EC 2.3.1.7), encoded by CRAT or CPT2.
- L-carnitine [cytosol] + stearoylcarnitine [mitochondria] => L-carnitine [mitochondria] + stearoylcarnitine [cytosol]. MAR02655, encoded by SLC22A9 or SLC22A1 or SLC25A20 or SLC25A29 or SLC22A4. Closed in the default model.
- (8Z,11Z,14Z,17Z)-eicosatetraenoylcarnitine [cytosol] + L-carnitine [mitochondria] => (8Z,11Z,14Z,17Z)-eicosatetraenoylcarnitine [mitochondria] + L-carnitine [cytosol]. MAR02718, encoded by SLC22A9 or SLC22A1 or SLC25A20 or SLC25A29 or SLC22A4. Closed in the default model.
- (8Z,11Z,14Z,17Z)-eicosatetraenoyl-CoA + L-carnitine <=> (8Z,11Z,14Z,17Z)-eicosatetraenoylcarnitine + CoA in the mitochondria. MAR02719 (EC 2.3.1.7), encoded by CRAT or CPT2.
- eicosanoylcarnitine [mitochondria] + L-carnitine [cytosol] => eicosanoylcarnitine [cytosol] + L-carnitine [mitochondria]. MAR02679, encoded by SLC22A9 or SLC22A1 or SLC25A20 or SLC25A29 or SLC22A4. Closed in the default model.
- (5Z,8Z,11Z,14Z,17Z)-eicosapentaenoylcarnitine [cytosol] + L-carnitine [mitochondria] => (5Z,8Z,11Z,14Z,17Z)-eicosapentaenoylcarnitine [mitochondria] + L-carnitine [cytosol]. MAR02722, encoded by SLC22A9 or SLC22A1 or SLC25A20 or SLC25A29 or SLC22A4. Closed in the default model.
- (5Z,8Z,11Z,14Z,17Z)-eicosapentaenoyl-CoA + L-carnitine <=> (5Z,8Z,11Z,14Z,17Z)-eicosapentaenoylcarnitine + CoA in the mitochondria. MAR02724 (EC 2.3.1.7), encoded by CRAT or CPT2.
- (7Z,10Z,13Z,16Z,19Z)-docosapentaenoylcarnitine [cytosol] + L-carnitine [mitochondria] <=> (7Z,10Z,13Z,16Z,19Z)-docosapentaenoylcarnitine [mitochondria] + L-carnitine [cytosol]. MAR02727, encoded by SLC22A9 or SLC22A1 or SLC25A20 or SLC25A29 or SLC22A4.
- (7Z,10Z,13Z,16Z,19Z)-docosapentaenoyl-CoA + L-carnitine <=> (7Z,10Z,13Z,16Z,19Z)-docosapentaenoylcarnitine + CoA in the mitochondria. MAR02729 (EC 2.3.1.7), encoded by CRAT or CPT2.
- docosahexaenoylcarnitine [mitochondria] + L-carnitine [cytosol] => docosahexaenoylcarnitine [cytosol] + L-carnitine [mitochondria]. MAR02731, encoded by SLC22A9 or SLC22A1 or SLC25A20 or SLC25A29 or SLC22A4. Closed in the default model.
- (4Z,7Z,10Z,13Z,16Z,19Z)-docosahexaenoyl-CoA + L-carnitine <=> CoA + docosahexaenoylcarnitine in the mitochondria. MAR02732 (EC 2.3.1.7), encoded by CRAT or CPT2.
- (11Z,14Z,17Z)-eicosatrienoylcarnitine [cytosol] + L-carnitine [mitochondria] <=> (11Z,14Z,17Z)-eicosatrienoylcarnitine [mitochondria] + L-carnitine [cytosol]. MAR02734, encoded by SLC22A9 or SLC22A1 or SLC25A20 or SLC25A29 or SLC22A4.
- (11Z,14Z,17Z)-eicosatrienoyl-CoA + L-carnitine <=> (11Z,14Z,17Z)-eicosatrienoylcarnitine + CoA in the mitochondria. MAR02735 (EC 2.3.1.7), encoded by CRAT or CPT2.
- 13,16,19-docosatrienoylcarnitine [cytosol] + L-carnitine [mitochondria] <=> 13,16,19-docosatrienoylcarnitine [mitochondria] + L-carnitine [cytosol]. MAR02737, encoded by SLC22A9 or SLC22A1 or SLC25A20 or SLC25A29 or SLC22A4.
- 13,16,19-docosatrienoyl-CoA + L-carnitine <=> 13,16,19-docosatrienoylcarnitine + CoA in the mitochondria. MAR02738 (EC 2.3.1.7), encoded by CRAT or CPT2.
- 10,13,16,19-docosatetraenoylcarnitine [cytosol] + L-carnitine [mitochondria] <=> 10,13,16,19-docosatetraenoylcarnitine [mitochondria] + L-carnitine [cytosol]. MAR02740, encoded by SLC22A9 or SLC22A1 or SLC25A20 or SLC25A29 or SLC22A4.
- 10,13,16,19-docosatetraenoyl-CoA + L-carnitine <=> 10,13,16,19-docosatetraenoylcarnitine + CoA in the mitochondria. MAR02741 (EC 2.3.1.7), encoded by CRAT or CPT2.
- L-carnitine [cytosol] + linoleic-carnitine [mitochondria] => L-carnitine [mitochondria] + linoleic-carnitine [cytosol]. MAR02744, encoded by SLC22A9 or SLC22A1 or SLC25A20 or SLC25A29 or SLC22A4. Closed in the default model.
- CoA + gamma-linolenoylcarnitine <=> gamma-linolenoyl-CoA + L-carnitine in the mitochondria. MAR02750 (EC 2.3.1.7), encoded by CRAT or CPT2.
- CoA + eicosatrienoylcarnitine <=> dihomo-gamma-linolenoyl-CoA + L-carnitine in the mitochondria. MAR02754 (EC 2.3.1.7), encoded by CRAT or CPT2.
- arachidonyl-carnitine + CoA <=> arachidonyl-CoA + L-carnitine in the mitochondria. MAR02758 (EC 2.3.1.7), encoded by CRAT or CPT2.
- (7Z,10Z,13Z,16Z)-docosatetraenoyl-CoA + L-carnitine <=> CoA + ocosatetraenoylcarnitine in the mitochondria. MAR02761 (EC 2.3.1.7), encoded by CRAT or CPT2.
- L-carnitine [cytosol] + ocosatetraenoylcarnitine [mitochondria] => L-carnitine [mitochondria] + ocosatetraenoylcarnitine [cytosol]. MAR02760, encoded by SLC22A9 or SLC22A1 or SLC25A20 or SLC25A29 or SLC22A4. Closed in the default model.
- (4Z,7Z,10Z,13Z,16Z)-docosapentaenoylcarnitine [cytosol] + L-carnitine [mitochondria] => (4Z,7Z,10Z,13Z,16Z)-docosapentaenoylcarnitine [mitochondria] + L-carnitine [cytosol]. MAR02764, encoded by SLC22A9 or SLC22A1 or SLC25A20 or SLC25A29 or SLC22A4. Closed in the default model.
- (4Z,7Z,10Z,13Z,16Z)-docosapentaenoyl-CoA + L-carnitine <=> (4Z,7Z,10Z,13Z,16Z)-docosapentaenoylcarnitine + CoA in the mitochondria. MAR02766 (EC 2.3.1.7), encoded by CRAT or CPT2.
- gamma-linolenoylcarnitine [mitochondria] + L-carnitine [cytosol] => gamma-linolenoylcarnitine [cytosol] + L-carnitine [mitochondria]. MAR02748, encoded by SLC22A9 or SLC22A1 or SLC25A20 or SLC25A29 or SLC22A4. Closed in the default model.
- eicosadienoylcarnitine [mitochondria] + L-carnitine [cytosol] <=> eicosadienoylcarnitine [cytosol] + L-carnitine [mitochondria]. MAR02769, encoded by SLC22A9 or SLC22A1 or SLC25A20 or SLC25A29 or SLC22A4.
- (11Z,14Z)-eicosadienoyl-CoA + L-carnitine <=> CoA + eicosadienoylcarnitine in the mitochondria. MAR02770 (EC 2.3.1.7), encoded by CRAT or CPT2.
- (13Z,16Z)-docosadienoylcarnitine [cytosol] + L-carnitine [mitochondria] <=> (13Z,16Z)-docosadienoylcarnitine [mitochondria] + L-carnitine [cytosol]. MAR02772, encoded by SLC22A9 or SLC22A1 or SLC25A20 or SLC25A29 or SLC22A4.
- (13Z,16Z)-docosadienoyl-CoA + L-carnitine <=> (13Z,16Z)-docosadienoylcarnitine + CoA + H+ in the mitochondria. MAR02773 (EC 2.3.1.7), encoded by CRAT or CPT2.
- eicosatrienoylcarnitine [mitochondria] + L-carnitine [cytosol] => eicosatrienoylcarnitine [cytosol] + L-carnitine [mitochondria]. MAR02753, encoded by SLC22A9 or SLC22A1 or SLC25A20 or SLC25A29 or SLC22A4. Closed in the default model.
- 10,13,16-docosatrienoylcarnitine [cytosol] + L-carnitine [mitochondria] <=> 10,13,16-docosatrienoylcarnitine [mitochondria] + L-carnitine [cytosol]. MAR02775, encoded by SLC22A9 or SLC22A1 or SLC25A20 or SLC25A29 or SLC22A4.
- 10,13,16-docosatrienoyl-CoA + L-carnitine <=> 10,13,16-docosatrienoylcarnitine + CoA in the mitochondria. MAR02776 (EC 2.3.1.7), encoded by CRAT or CPT2.
- arachidonyl-carnitine [mitochondria] + L-carnitine [cytosol] => arachidonyl-carnitine [cytosol] + L-carnitine [mitochondria]. MAR02757, encoded by SLC22A9 or SLC22A1 or SLC25A20 or SLC25A29 or SLC22A4. Closed in the default model.
- 4(R),8-dimethyl-nonanoyl-CoA + L-carnitine <=> 4,8-dimethylnonanoylcarnitine + CoA in the mitochondria. MAR03519, no gene assigned.
- 4,8-dimethylnonanoylcarnitine [cytosol] + L-carnitine [mitochondria] => 4,8-dimethylnonanoylcarnitine [mitochondria] + L-carnitine [cytosol]. MAR03520, no gene assigned. Closed in the default model.
- 2(S),6-dimethyl-heptanoyl-CoA + L-carnitine => 2,6-dimethylheptanoyl-carnitine + CoA in the mitochondria. MAR08417, no gene assigned. Closed in the default model.
- 2,6-dimethylheptanoyl-carnitine [cytosol] + L-carnitine [mitochondria] => 2,6-dimethylheptanoyl-carnitine [mitochondria] + L-carnitine [cytosol]. MAR08418, no gene assigned. Closed in the default model.
- CoA + linoleic-carnitine => L-carnitine + linoleoyl-CoA in the mitochondria. MAR02745 (EC 2.3.1.7), encoded by CRAT or CPT2.

Genes: SLC25A20, CRAT, CPT2, CROT, SLC25A29, SLC22A9, SLC22A1, SLC22A4

Subsystem: Carnitine shuttle (mitochondrial)